One subsystem of iCTH775 (maranasgroup/iCTH669), a genome-scale metabolic model of an organism or community that the file does not name: 3 reactions and 3 genes.
The model file names no subsystems; reactions are grouped by the subsystem or pathway that their identifiers have in BiGG, VMH, KEGG or MetaCyc, so a group may be only a fragment of its pathway.

1. ITP:oxaloacetate carboxy-lyase, EC 3.1.3.100
   Thiamine phosphate c + H2O_c <=> Thiamin_c + Phosphate_c  (cytosol)
   Genes: GenBank_ribosome_small_subunit__dependent_GTPase_A_0575 or GenBank_ribosome_small_subunit__dependent_GTPase_A_1516

2. Thiamine diphosphokinase, EC 2.7.6.2
   ATP_c + Thiamin_c => AMP_c + TPP_c  (cytosol)
   Genes: CLO1313_RS08385_CDS_1

3. Thiamine diphosphate kinase, EC 2.7.4.15, 2.7.6.2
   ATP_c + TPP_c => ADP_c + Thiamin triphosphate c  (cytosol)
   Genes: CLO1313_RS08385_CDS_1

Genes: CLO1313_RS08385_CDS_1, GenBank_ribosome_small_subunit__dependent_GTPase_A_0575, GenBank_ribosome_small_subunit__dependent_GTPase_A_1516

Subsystem: Thiamine metabolism